One subsystem of Path2Models BMID000000142319, a genome-scale metabolic model of alpha proteobacterium HIMB59: 26 reactions and 31 genes.
The model assigns no subsystems; reactions are grouped by the KEGG pathway of their KEGG reaction, so a group may be only a fragment of its pathway. Arrows are two-way because the pipeline did not curate directions.

1. ATP:L-aspartate 4-phosphotransferase, EC 2.7.2.4
   ATP + L-aspartate(1-) ⇌ 4-phosphonato-L-aspartic acid(2-) + ADP  (intracellular)
   Genes: HIMB59_00009190

2. L-Aspartate-4-semialdehyde:NADP+ oxidoreductase (phosphorylating), EC 1.2.1.11
   H(+) + 4-phosphonato-L-aspartic acid(2-) + NADPH ⇌ L-aspartate 4-semialdehyde + NADP(+) + phosphate  (intracellular)
   Genes: HIMB59_00002870

3. L-Homoserine:NAD+ oxidoreductase, EC 1.1.1.3
   H(+) + NADH(2-) + L-aspartate 4-semialdehyde ⇌ L-homoserine zwitterion + NAD(+)  (intracellular)
   Genes: HIMB59_00013950

4. ATP:L-homoserine O-phosphotransferase, EC 2.7.1.39
   H(+) + O-phosphonato-L-homoserine(2-) + ADP ⇌ ATP + L-homoserine zwitterion  (intracellular)
   Genes: HIMB59_00007630

5. L-homoserine:NADP+ oxidoreductase, EC 1.1.1.3
   H(+) + L-aspartate 4-semialdehyde + NADPH ⇌ L-homoserine zwitterion + NADP(+)  (intracellular)
   Genes: HIMB59_00013950

6. R08558, EC 1.1.1.-, 1.1.1.1
   H(+) + betaine aldehyde + NADPH ⇌ NADP(+) + choline  (intracellular)
   Genes: HIMB59_00013540

7. choline:acceptor 1-oxidoreductase, EC 1.1.99.1
   choline + an oxidized electron acceptor ⇌ AH2 + betaine aldehyde  (intracellular)
   Genes: HIMB59_00013540

8. R08557, EC 1.1.1.-, 1.1.1.1, 1.1.99.1
   H(+) + NADH(2-) + betaine aldehyde ⇌ NAD(+) + choline  (intracellular)
   Genes: HIMB59_00013540

9. 3-Phospho-D-glycerate:NAD+ 2-oxidoreductase, EC 1.1.1.95
   H(+) + NADH(2-) + 3-phospho-hydroxypyruvate ⇌ 3-phospho-D-glycerate + NAD(+)  (intracellular)
   Genes: HIMB59_00005440 or HIMB59_00012080

10. 2-Phospho-D-glycerate 2,3-phosphomutase, EC 5.4.2.1, 5.4.2.4
   3-phospho-D-glycerate ⇌ 2-phospho-D-glycerate  (intracellular)
   Genes: HIMB59_00000170

11. ATP:(R)-glycerate 3-phosphotransferase, EC 2.7.1.31
   H(+) + 3-phospho-D-glycerate + ADP ⇌ D-glycerate + ATP  (intracellular)
   Genes: HIMB59_00001200

12. dihydrolipoylprotein:NAD+ oxidoreductase, EC 1.8.1.4
   H(+) + NADH(2-) + lipoylprotein ⇌ dihydrolipoylprotein + NAD(+)  (intracellular)
   Genes: HIMB59_00012260

13. S-aminomethyldihydrolipoylprotein:(6S)-tetrahydrofolate aminomethyltransferase (ammonia-forming), EC 2.1.2.10
   NH4(+) + dihydrolipoylprotein + (6R)-5,10-methylenetetrahydrofolate ⇌ (6S)-5,6,7,8-tetrahydrofolate + S(8)-aminomethyldihydrolipoylprotein  (intracellular)
   Genes: HIMB59_00001390 or HIMB59_00001500 or HIMB59_00006310 or HIMB59_00013360 or HIMB59_00013390 or HIMB59_00014110

14. 5,10-Methylenetetrahydrofolate:glycine hydroxymethyltransferase, EC 2.1.2.1
   (6R)-5,10-methylenetetrahydrofolate + H2O + glycine ⇌ L-serine + (6S)-5,6,7,8-tetrahydrofolate  (intracellular)
   Genes: HIMB59_00014110 or HIMB59_00001390 or HIMB59_00001500 or HIMB59_00006310 or HIMB59_00013360 or HIMB59_00013390

15. L-Serine:glyoxylate aminotransferase, EC 2.6.1.45
   L-serine + glyoxylate ⇌ glycine + 3-hydroxypyruvate  (intracellular)
   Genes: HIMB59_00013910 or HIMB59_00014110

16. sarcosine:oxygen oxidoreductase (demethylating), EC 1.5.3.1
   H2O + sarcosine + dioxygen ⇌ hydrogen peroxide + glycine + formaldehyde  (intracellular)
   Genes: HIMB59_00006340 or HIMB59_00006360 or HIMB59_00006370 or HIMB59_00013300 or HIMB59_00013310 or HIMB59_00013320 or HIMB59_00013330

17. sarcosine:electron-transfer flavoprotein oxidoreductase (demethylating), EC 1.5.8.3
   H2O + Electron-transferring flavoprotein + sarcosine ⇌ a reduced electron-transfer flavoprotein + glycine + formaldehyde  (intracellular)
   Genes: HIMB59_00006340 or HIMB59_00006360 or HIMB59_00006370 or HIMB59_00013300 or HIMB59_00013310 or HIMB59_00013320 or HIMB59_00013330

18. succinyl-CoA:glycine C-succinyltransferase (decarboxylating), EC 2.3.1.37
   H(+) + glycine + succinyl-CoA(5-) ⇌ CoA + CO(2) + 5-aminolevulinate  (intracellular)
   Genes: HIMB59_00000610

19. Glycine:2-oxoglutarate aminotransferase, EC 2.6.1.4, 2.6.1.44
   2-oxoglutarate + glycine ⇌ glyoxylate + L-glutamate  (intracellular)
   Genes: HIMB59_00013910

20. 3-Phosphoserine:2-oxoglutarate aminotransferase, EC 2.6.1.52
   2-oxoglutarate + O-phospho-L-serine ⇌ 3-phospho-hydroxypyruvate + L-glutamate  (intracellular)
   Genes: HIMB59_00012090

21. Glycine:ferricytochrome-c oxidoreductase (deaminating), EC 1.4.2.1
   H2O + 2 ferricytochrome c + glycine ⇌ 2 H(+) + NH4(+) + 2 ferrocytochrome c + glyoxylate  (intracellular)
   Genes: HIMB59_00013910

22. glycine:oxygen oxidoreductase (deaminating), EC 1.4.3.19, 1.4.3.3
   H2O + glycine + dioxygen ⇌ NH4(+) + hydrogen peroxide + glyoxylate  (intracellular)
   Genes: HIMB59_00013910

23. L-Serine:pyruvate aminotransferase, EC 2.6.1.51
   pyruvate + L-serine ⇌ L-alanine zwitterion + 3-hydroxypyruvate  (intracellular)
   Genes: HIMB59_00013910

24. CDP-diacylglycerol:L-serine 3-phosphatidyltransferase, EC 2.7.8.8
   H(+) + CMP + 3-sn-phosphatidyl-L-serine ⇌ a CDP-diacylglycerol + L-serine  (intracellular)
   Genes: HIMB59_00014650

25. L-serine hydro-lyase [adding 1-C-(indol-3-yl)glycerol 3-phosphate; L-tryptophan and glyceraldehyde-3-phosphate-forming], EC 4.2.1.20
   H2O + D-glyceraldehyde 3-phosphate + L-tryptophan zwitterion ⇌ L-serine + (1S,2R)-1-C-(indol-3-yl)glycerol 3-phosphate(2-)  (intracellular)
   Genes: HIMB59_00005970 or HIMB59_00005980 or HIMB59_00010600

26. O-phospho-L-homoserine phosphate-lyase (adding water;L-threonine-forming), EC 4.2.3.1, 4.2.99.2
   O-phosphonato-L-homoserine(2-) + H2O ⇌ L-threonine zwitterion + phosphate  (intracellular)
   Genes: HIMB59_00007600

Subsystem: Glycine, serine and threonine metabolism